Transport [c, vm] in Saccharomyces cerevisiae S288C
Subsystem of The Consensus Genome-Scale Metabolic Model of Yeast (hongzhonglu/digital_cell_course), a genome-scale metabolic model of Saccharomyces cerevisiae S288C. It holds 13 reactions.

1. H2O transport, cytoplasm-vacuolar membrane (r_3648)
   H2O [cytoplasm] <=> H2O [vacuolar membrane]

2. H+ transport, cytoplasm-vacuolar membrane (r_3650)
   H+ [cytoplasm] <=> H+ [vacuolar membrane]

3. ATP transport, cytoplasm-vacuolar membrane (r_3651)
   ATP [cytoplasm] <=> ATP [vacuolar membrane]

4. ADP transport, cytoplasm-vacuolar membrane (r_3652)
   ADP [cytoplasm] <=> ADP [vacuolar membrane]

5. carbon dioxide transport, cytoplasm-vacuolar membrane (r_3653)
   CO2 [cytoplasm] <=> CO2 [vacuolar membrane]

6. 1-phosphatidyl-1D-myo-inositol 3,5-bisphosphate (1-16:0, 2-16:1) transport, vacuolar membrane-cytoplasm (r_3654)
   1-phosphatidyl-1D-myo-inositol 3,5-bisphosphate (1-16:0, 2-16:1) [vacuolar membrane] <=> 1-phosphatidyl-1D-myo-inositol 3,5-bisphosphate (1-16:0, 2-16:1) [cytoplasm]

7. 1-phosphatidyl-1D-myo-inositol 3,5-bisphosphate (1-16:1, 2-16:1) transport, vacuolar membrane-cytoplasm (r_3655)
   1-phosphatidyl-1D-myo-inositol 3,5-bisphosphate (1-16:1, 2-16:1) [vacuolar membrane] <=> 1-phosphatidyl-1D-myo-inositol 3,5-bisphosphate (1-16:1, 2-16:1) [cytoplasm]

8. 1-phosphatidyl-1D-myo-inositol 3,5-bisphosphate (1-18:0, 2-16:1) transport, vacuolar membrane-cytoplasm (r_3656)
   1-phosphatidyl-1D-myo-inositol 3,5-bisphosphate (1-18:0, 2-16:1) [vacuolar membrane] <=> 1-phosphatidyl-1D-myo-inositol 3,5-bisphosphate (1-18:0, 2-16:1) [cytoplasm]

9. 1-phosphatidyl-1D-myo-inositol 3,5-bisphosphate (1-18:1, 2-16:1) transport, vacuolar membrane-cytoplasm (r_3657)
   1-phosphatidyl-1D-myo-inositol 3,5-bisphosphate (1-18:1, 2-16:1) [vacuolar membrane] <=> 1-phosphatidyl-1D-myo-inositol 3,5-bisphosphate (1-18:1, 2-16:1) [cytoplasm]

10. 1-phosphatidyl-1D-myo-inositol 3,5-bisphosphate (1-16:0, 2-18:1) transport, vacuolar membrane-cytoplasm (r_3658)
   1-phosphatidyl-1D-myo-inositol 3,5-bisphosphate (1-16:0, 2-18:1) [vacuolar membrane] <=> 1-phosphatidyl-1D-myo-inositol 3,5-bisphosphate (1-16:0, 2-18:1) [cytoplasm]

11. 1-phosphatidyl-1D-myo-inositol 3,5-bisphosphate (1-16:1, 2-18:1) transport, vacuolar membrane-cytoplasm (r_3659)
   1-phosphatidyl-1D-myo-inositol 3,5-bisphosphate (1-16:1, 2-18:1) [vacuolar membrane] <=> 1-phosphatidyl-1D-myo-inositol 3,5-bisphosphate (1-16:1, 2-18:1) [cytoplasm]

12. 1-phosphatidyl-1D-myo-inositol 3,5-bisphosphate (1-18:0, 2-18:1) transport, vacuolar membrane-cytoplasm (r_3660)
   1-phosphatidyl-1D-myo-inositol 3,5-bisphosphate (1-18:0, 2-18:1) [vacuolar membrane] <=> 1-phosphatidyl-1D-myo-inositol 3,5-bisphosphate (1-18:0, 2-18:1) [cytoplasm]

13. 1-phosphatidyl-1D-myo-inositol 3,5-bisphosphate (1-18:1, 2-18:1) transport, vacuolar membrane-cytoplasm (r_3661)
   1-phosphatidyl-1D-myo-inositol 3,5-bisphosphate (1-18:1, 2-18:1) [vacuolar membrane] <=> 1-phosphatidyl-1D-myo-inositol 3,5-bisphosphate (1-18:1, 2-18:1) [cytoplasm]